Path2Models BMID000000142543: Carbon fixation in photosynthetic organisms
Organism: Chlamydia psittaci NJ1
15 reactions and 10 genes.
The model assigns no subsystems; reactions are grouped by the KEGG pathway of their KEGG reaction, so a group may be only a fragment of its pathway. Arrows are two-way because the pipeline did not curate directions.

1. D-fructose-1,6-bisphosphate D-glyceraldehyde-3-phosphate-lyase (glycerone-phosphate-forming), EC 4.1.2.13
   D-fructofuranose 1,6-bisphosphate(4-) ⇌ D-glyceraldehyde 3-phosphate + glycerone phosphate  (intracellular)
   Genes: B712_0545

2. D-glyceraldehyde-3-phosphate:NAD+ oxidoreductase (phosphorylating), EC 1.2.1.12, 1.2.1.13, 1.2.1.59
   H(+) + NADH(2-) + 3-phosphonato-D-glyceroyl phosphate(4-) ⇌ D-glyceraldehyde 3-phosphate + NAD(+) + phosphate  (intracellular)
   Genes: B712_0130

3. D-glyceraldehyde-3-phosphate aldose-ketose-isomerase, EC 5.3.1.1
   glycerone phosphate ⇌ D-glyceraldehyde 3-phosphate  (intracellular)
   Genes: B712_0342

4. Sedoheptulose-7-phosphate:D-glyceraldehyde-3-phosphate glycolaldehyde transferase, EC 2.2.1.1
   sedoheptulose 7-phosphate(2-) + D-glyceraldehyde 3-phosphate ⇌ D-xylulose 5-phosphate(2-) + D-ribose 5-phosphate  (intracellular)
   Genes: B712_0933

5. D-ribose-5-phosphate aldose-ketose-isomerase, EC 5.3.1.20, 5.3.1.6
   D-ribulose 5-phosphate(2-) ⇌ D-ribose 5-phosphate  (intracellular)
   Genes: B712_0681

6. D-Ribulose-5-phosphate 3-epimerase, EC 5.1.3.1
   D-xylulose 5-phosphate(2-) ⇌ D-ribulose 5-phosphate(2-)  (intracellular)
   Genes: B712_0600

7. D-Fructose 6-phosphate:D-glyceraldehyde-3-phosphate glycolaldehyde transferase, EC 2.2.1.1
   D-xylulose 5-phosphate(2-) + D-erythrose 4-phosphate(2-) ⇌ D-glyceraldehyde 3-phosphate + beta-D-fructofuranose 6-phosphate(2-)  (intracellular)
   Genes: B712_0933

8. D-glyceraldehyde-3-phosphate:NADP+ oxidoreductase (phosphorylating), EC 1.2.1.13, 1.2.1.59
   H(+) + 3-phosphonato-D-glyceroyl phosphate(4-) + NADPH ⇌ NADP(+) + D-glyceraldehyde 3-phosphate + phosphate  (intracellular)
   Genes: B712_0130

9. (S)-malate:NADP+ oxidoreductase, EC 1.1.1.299, 1.1.1.82
   H(+) + oxaloacetate + NADPH ⇌ NADP(+) + (S)-malate  (intracellular)
   Genes: B712_0785

10. (S)-malate:NAD+ oxidoreductase, EC 1.1.1.299, 1.1.1.37, 1.1.1.38
   H(+) + NADH(2-) + oxaloacetate ⇌ NAD(+) + (S)-malate  (intracellular)
   Genes: B712_0785

11. D-Fructose-1,6-bisphosphate 1-phosphohydrolase, EC 3.1.3.11
   H2O + D-fructofuranose 1,6-bisphosphate(4-) ⇌ beta-D-fructofuranose 6-phosphate(2-) + phosphate  (intracellular)
   Genes: B712_0653

12. Sedoheptulose 1,7-bisphosphate D-glyceraldehyde-3-phosphate-lyase, EC 4.1.2.-, 4.1.2.13
   D-erythrose 4-phosphate(2-) + glycerone phosphate ⇌ sedoheptulose 1,7-bisphosphate(4-)  (intracellular)
   Genes: B712_0545

13. ATP:3-phospho-D-glycerate 1-phosphotransferase, EC 2.7.2.3
   3-phosphonato-D-glyceroyl phosphate(4-) + ADP ⇌ 3-phospho-D-glycerate + ATP  (intracellular)
   Genes: B712_0073

14. ATP:oxaloacetate carboxy-lyase (transphosphorylating;phosphoenolpyruvate-forming), EC 4.1.1.49
   CO(2) + ADP + phosphoenolpyruvate ⇌ ATP + oxaloacetate  (intracellular)
   Genes: B712_0983

15. phosphate:oxaloacetate carboxy-lyase (adding phosphate;phosphoenolpyruvate-forming), EC 4.1.1.31
   H(+) + oxaloacetate + phosphate ⇌ CO(2) + H2O + phosphoenolpyruvate  (intracellular)
   Genes: B712_0983

Genes: B712_0545, B712_0130, B712_0342, B712_0073, B712_0785, B712_0933, B712_0681, B712_0600, B712_0983, B712_0653